Pathway: Fatty acid metabolism - Planococcus glaciei
KEGG pathway pgq01212
Organism: Planococcus glaciei (Prokaryotes > Bacteria > Bacilli > Planococcus)
The steps and any description are KEGG's general ones. This genome's genes are matched to them by orthology.
Class: Pathway map

Fatty acid biosynthesis, initiation (module M00082, complete in this genome):
1) Acetyl-CoA => Malonyl-CoA. ATP + Acetyl-CoA + HCO3- <=> ADP + Orthophosphate + Malonyl-CoA (R00742, EC 6.4.1.2). Catalysed by acetyl-CoA carboxylase, biotin carboxylase subunit: FK545_00640; acetyl-CoA carboxylase carboxyl transferase subunit alpha: accA (FK545_14920); acetyl-CoA carboxylase carboxyl transferase subunit beta: FK545_14915; acetyl-CoA carboxylase biotin carboxyl carrier protein: FK545_00635, accB (FK545_16145).
2) Malonyl-CoA => Malonyl-[acyl-carrier protein]. Malonyl-CoA + Acyl-carrier protein <=> CoA + Malonyl-[acyl-carrier protein] (R01626, EC 2.3.1.39). Catalysed by [acyl-carrier-protein] S-malonyltransferase: fabD (FK545_00310).
3) From the substrate of step 1: Acetyl-CoA => Acetyl-[acyl-carrier protein]. Reaction R01624. No gene is listed for this step.
4) Acetyl-[acyl-carrier protein] + Malonyl-[acyl-carrier protein] => Acetoacetyl-[acp]. Reaction R04355. No gene is listed for this step.
* Alternative to steps 3-4: Acetyl-CoA + Malonyl-[acyl-carrier protein] => Acetoacetyl-[acp]. Acetyl-CoA + Malonyl-[acyl-carrier protein] <=> Acetoacetyl-[acp] + CoA + CO2 (R10707, EC 2.3.1.180). Catalysed by 3-oxoacyl-[acyl-carrier-protein] synthase III: FK545_17825.

Further reactions:
* Acetoacetyl-[acp] => (3R)-3-Hydroxybutanoyl-[acyl-carrier protein]. (3R)-3-Hydroxybutanoyl-[acyl-carrier protein] + NADP+ <=> Acetoacetyl-[acp] + NADPH + H+ (R04533, EC 1.1.1.100). Catalysed by 3-oxoacyl-[acyl-carrier protein] reductase: fabG (FK545_00305).
* (3R)-3-Hydroxybutanoyl-[acyl-carrier protein] => But-2-enoyl-[acyl-carrier protein]. (3R)-3-Hydroxybutanoyl-[acyl-carrier protein] <=> But-2-enoyl-[acyl-carrier protein] + H2O (R04428, EC 4.2.1.59). Catalysed by 3-hydroxyacyl-[acyl-carrier-protein] dehydratase: fabZ (FK545_03145).
* But-2-enoyl-[acyl-carrier protein] => Butyryl-[acp]. Butyryl-[acp] + NAD+ <=> But-2-enoyl-[acyl-carrier protein] + NADH + H+ (R04429, EC 1.3.1.9). Catalysed by enoyl-[acyl-carrier protein] reductase I: fabI (FK545_01195).
* But-2-enoyl-[acyl-carrier protein] => Butyryl-[acp]. Butyryl-[acp] + NADP+ <=> But-2-enoyl-[acyl-carrier protein] + NADPH + H+ (R04430, EC 1.3.1.10, 1.3.1.104). Catalysed by enoyl-[acyl-carrier protein] reductase I: fabI; enoyl-[acyl-carrier protein] reductase III: fabL (FK545_12995).
* 3-Oxohexanoyl-[acp] => (3R)-3-Hydroxyhexanoyl-[acyl-carrier protein]. (3R)-3-Hydroxyhexanoyl-[acyl-carrier protein] + NADP+ <=> 3-Oxohexanoyl-[acp] + NADPH + H+ (R04953, EC 1.1.1.100). Catalysed by 3-oxoacyl-[acyl-carrier protein] reductase: fabG.
* (3R)-3-Hydroxyhexanoyl-[acyl-carrier protein] => trans-Hex-2-enoyl-[acp]. (3R)-3-Hydroxyhexanoyl-[acyl-carrier protein] <=> trans-Hex-2-enoyl-[acp] + H2O (R04954, EC 4.2.1.59). Catalysed by 3-hydroxyacyl-[acyl-carrier-protein] dehydratase: fabZ.
* trans-Hex-2-enoyl-[acp] => Hexanoyl-[acp]. Hexanoyl-[acp] + NAD+ <=> trans-Hex-2-enoyl-[acp] + NADH + H+ (R04955, EC 1.3.1.9). Catalysed by enoyl-[acyl-carrier protein] reductase I: fabI.
* trans-Hex-2-enoyl-[acp] => Hexanoyl-[acp]. Hexanoyl-[acp] + NADP+ <=> trans-Hex-2-enoyl-[acp] + NADPH + H+ (R04956, EC 1.3.1.10, 1.3.1.104). Catalysed by enoyl-[acyl-carrier protein] reductase I: fabI; enoyl-[acyl-carrier protein] reductase III: fabL.
* 3-Oxooctanoyl-[acp] => (3R)-3-Hydroxyoctanoyl-[acyl-carrier protein]. (3R)-3-Hydroxyoctanoyl-[acyl-carrier protein] + NADP+ <=> 3-Oxooctanoyl-[acp] + NADPH + H+ (R04536, EC 1.1.1.100). Catalysed by 3-oxoacyl-[acyl-carrier protein] reductase: fabG.
* (3R)-3-Hydroxyoctanoyl-[acyl-carrier protein] => trans-Oct-2-enoyl-[acp]. (3R)-3-Hydroxyoctanoyl-[acyl-carrier protein] <=> trans-Oct-2-enoyl-[acp] + H2O (R04537, EC 4.2.1.59). Catalysed by 3-hydroxyacyl-[acyl-carrier-protein] dehydratase: fabZ.
* trans-Oct-2-enoyl-[acp] => Octanoyl-[acp]. Octanoyl-[acp] + NAD+ <=> trans-Oct-2-enoyl-[acp] + NADH + H+ (R04958, EC 1.3.1.9). Catalysed by enoyl-[acyl-carrier protein] reductase I: fabI.
* trans-Oct-2-enoyl-[acp] => Octanoyl-[acp]. Octanoyl-[acp] + NADP+ <=> trans-Oct-2-enoyl-[acp] + NADPH + H+ (R04959, EC 1.3.1.10, 1.3.1.104). Catalysed by enoyl-[acyl-carrier protein] reductase I: fabI; enoyl-[acyl-carrier protein] reductase III: fabL.
* 3-Oxodecanoyl-[acp] => (3R)-3-Hydroxydecanoyl-[acyl-carrier protein]. (3R)-3-Hydroxydecanoyl-[acyl-carrier protein] + NADP+ <=> 3-Oxodecanoyl-[acp] + NADPH (R04534, EC 1.1.1.100). Catalysed by 3-oxoacyl-[acyl-carrier protein] reductase: fabG.
* (3R)-3-Hydroxydecanoyl-[acyl-carrier protein] => trans-Dec-2-enoyl-[acp]. (3R)-3-Hydroxydecanoyl-[acyl-carrier protein] <=> trans-Dec-2-enoyl-[acp] + H2O (R04535, EC 4.2.1.59). Catalysed by 3-hydroxyacyl-[acyl-carrier-protein] dehydratase: fabZ.
* trans-Dec-2-enoyl-[acp] => Decanoyl-[acp]. Decanoyl-[acp] + NAD+ <=> trans-Dec-2-enoyl-[acp] + NADH + H+ (R04961, EC 1.3.1.9). Catalysed by enoyl-[acyl-carrier protein] reductase I: fabI.
* trans-Dec-2-enoyl-[acp] => Decanoyl-[acp]. Decanoyl-[acp] + NADP+ <=> trans-Dec-2-enoyl-[acp] + NADPH + H+ (R04962, EC 1.3.1.10, 1.3.1.104). Catalysed by enoyl-[acyl-carrier protein] reductase I: fabI; enoyl-[acyl-carrier protein] reductase III: fabL.
* 3-Oxododecanoyl-[acp] => (3R)-3-Hydroxydodecanoyl-[acyl-carrier protein]. (3R)-3-Hydroxydodecanoyl-[acyl-carrier protein] + NADP+ <=> 3-Oxododecanoyl-[acp] + NADPH + H+ (R04964, EC 1.1.1.100). Catalysed by 3-oxoacyl-[acyl-carrier protein] reductase: fabG.
* (3R)-3-Hydroxydodecanoyl-[acyl-carrier protein] => trans-Dodec-2-enoyl-[acp]. (3R)-3-Hydroxydodecanoyl-[acyl-carrier protein] <=> trans-Dodec-2-enoyl-[acp] + H2O (R04965, EC 4.2.1.59). Catalysed by 3-hydroxyacyl-[acyl-carrier-protein] dehydratase: fabZ.
* trans-Dodec-2-enoyl-[acp] => Dodecanoyl-[acyl-carrier protein]. Dodecanoyl-[acyl-carrier protein] + NAD+ <=> trans-Dodec-2-enoyl-[acp] + NADH + H+ (R04724, EC 1.3.1.9). Catalysed by enoyl-[acyl-carrier protein] reductase I: fabI.
* trans-Dodec-2-enoyl-[acp] => Dodecanoyl-[acyl-carrier protein]. Dodecanoyl-[acyl-carrier protein] + NADP+ <=> trans-Dodec-2-enoyl-[acp] + NADPH + H+ (R04725, EC 1.3.1.10, 1.3.1.104). Catalysed by enoyl-[acyl-carrier protein] reductase I: fabI; enoyl-[acyl-carrier protein] reductase III: fabL.
* 3-Oxotetradecanoyl-[acp] => (3R)-3-Hydroxytetradecanoyl-[acyl-carrier protein]. (3R)-3-Hydroxytetradecanoyl-[acyl-carrier protein] + NADP+ <=> 3-Oxotetradecanoyl-[acp] + NADPH + H+ (R04566, EC 1.1.1.100). Catalysed by 3-oxoacyl-[acyl-carrier protein] reductase: fabG.
* (3R)-3-Hydroxytetradecanoyl-[acyl-carrier protein] => trans-Tetradec-2-enoyl-[acp]. (3R)-3-Hydroxytetradecanoyl-[acyl-carrier protein] <=> trans-Tetradec-2-enoyl-[acp] + H2O (R04568, EC 4.2.1.59). Catalysed by 3-hydroxyacyl-[acyl-carrier-protein] dehydratase: fabZ.
* trans-Tetradec-2-enoyl-[acp] => Tetradecanoyl-[acp]. Tetradecanoyl-[acp] + NAD+ <=> trans-Tetradec-2-enoyl-[acp] + NADH + H+ (R04966, EC 1.3.1.9). Catalysed by enoyl-[acyl-carrier protein] reductase I: fabI.
* trans-Tetradec-2-enoyl-[acp] => Tetradecanoyl-[acp]. Tetradecanoyl-[acp] + NADP+ <=> trans-Tetradec-2-enoyl-[acp] + NADPH + H+ (R04967, EC 1.3.1.10, 1.3.1.104). Catalysed by enoyl-[acyl-carrier protein] reductase I: fabI; enoyl-[acyl-carrier protein] reductase III: fabL.
* 3-Oxohexadecanoyl-[acp] => (3R)-3-Hydroxypalmitoyl-[acyl-carrier protein]. (3R)-3-Hydroxypalmitoyl-[acyl-carrier protein] + NADP+ <=> 3-Oxohexadecanoyl-[acp] + NADPH + H+ (R04543, EC 1.1.1.100). Catalysed by 3-oxoacyl-[acyl-carrier protein] reductase: fabG.
* (3R)-3-Hydroxypalmitoyl-[acyl-carrier protein] => trans-Hexadec-2-enoyl-[acp]. (3R)-3-Hydroxypalmitoyl-[acyl-carrier protein] <=> trans-Hexadec-2-enoyl-[acp] + H2O (R04544, EC 4.2.1.59). Catalysed by 3-hydroxyacyl-[acyl-carrier-protein] dehydratase: fabZ.
* trans-Hexadec-2-enoyl-[acp] => Hexadecanoyl-[acp]. Hexadecanoyl-[acp] + NAD+ <=> trans-Hexadec-2-enoyl-[acp] + NADH + H+ (R04969, EC 1.3.1.9). Catalysed by enoyl-[acyl-carrier protein] reductase I: fabI.
* trans-Hexadec-2-enoyl-[acp] => Hexadecanoyl-[acp]. Hexadecanoyl-[acp] + NADP+ <=> trans-Hexadec-2-enoyl-[acp] + NADPH + H+ (R04970, EC 1.3.1.10, 1.3.1.104). Catalysed by enoyl-[acyl-carrier protein] reductase I: fabI; enoyl-[acyl-carrier protein] reductase III: fabL.
* Palmitoyl-CoA => trans-Hexadec-2-enoyl-CoA. Palmitoyl-CoA + FAD <=> trans-Hexadec-2-enoyl-CoA + FADH2 (R01279, EC 1.3.8.7). Catalysed by acyl-CoA dehydrogenase: FK545_04400, FK545_08815, FK545_09900, FK545_13310.
* Tetradecanoyl-CoA => trans-Tetradec-2-enoyl-CoA. Tetradecanoyl-CoA + FAD <=> trans-Tetradec-2-enoyl-CoA + FADH2 (R03990, EC 1.3.8.7). Catalysed by acyl-CoA dehydrogenase: FK545_04400, FK545_08815, FK545_09900, FK545_13310.
* Lauroyl-CoA => 2-trans-Dodecenoyl-CoA. Lauroyl-CoA + FAD <=> 2-trans-Dodecenoyl-CoA + FADH2 (R03857, EC 1.3.8.7). Catalysed by acyl-CoA dehydrogenase: FK545_04400, FK545_08815, FK545_09900, FK545_13310.
* Decanoyl-CoA => trans-Dec-2-enoyl-CoA. Decanoyl-CoA + FAD <=> trans-Dec-2-enoyl-CoA + FADH2 (R04754, EC 1.3.8.7). Catalysed by acyl-CoA dehydrogenase: FK545_04400, FK545_08815, FK545_09900, FK545_13310.
* Octanoyl-CoA => trans-Oct-2-enoyl-CoA. Octanoyl-CoA + FAD <=> trans-Oct-2-enoyl-CoA + FADH2 (R03777, EC 1.3.8.7). Catalysed by acyl-CoA dehydrogenase: FK545_04400, FK545_08815, FK545_09900, FK545_13310.
* Hexanoyl-CoA => trans-Hex-2-enoyl-CoA. Hexanoyl-CoA + FAD <=> trans-Hex-2-enoyl-CoA + FADH2 (R04751, EC 1.3.8.7). Catalysed by acyl-CoA dehydrogenase: FK545_04400, FK545_08815, FK545_09900, FK545_13310.
* 3-Oxohexanoyl-CoA <=> Butanoyl-CoA + Acetyl-CoA. Acetyl-CoA + Butanoyl-CoA <=> CoA + 3-Oxohexanoyl-CoA (R01177, EC 2.3.1.9). Catalysed by acetyl-CoA C-acetyltransferase: FK545_03355.
* Butanoyl-CoA <=> Crotonoyl-CoA. Butanoyl-CoA + FAD <=> FADH2 + Crotonoyl-CoA (R01175, EC 1.3.8.7). Catalysed by acyl-CoA dehydrogenase: FK545_04400, FK545_08815, FK545_09900, FK545_13310.
* Acetoacetyl-CoA <=> Acetyl-CoA. 2 Acetyl-CoA <=> CoA + Acetoacetyl-CoA (R00238, EC 2.3.1.9). Catalysed by acetyl-CoA C-acetyltransferase: FK545_03355.
* 3-Oxostearoyl-[acp] => (3R)-3-Hydroxyoctadecanoyl-[acyl-carrier protein]. 3-Oxostearoyl-[acp] + NADPH + H+ <=> (3R)-3-Hydroxyoctadecanoyl-[acyl-carrier protein] + NADP+ (R07763, EC 1.1.1.100). Catalysed by 3-oxoacyl-[acyl-carrier protein] reductase: fabG.
* (3R)-3-Hydroxyoctadecanoyl-[acyl-carrier protein] => (2E)-Octadecenoyl-[acp]. (3R)-3-Hydroxyoctadecanoyl-[acyl-carrier protein] <=> (2E)-Octadecenoyl-[acp] + H2O (R07764, EC 2.3.1.-, 4.2.1.-). Catalysed by 3-hydroxyacyl-[acyl-carrier-protein] dehydratase: fabZ.
* (2E)-Octadecenoyl-[acp] => Octadecanoyl-[acyl-carrier protein]. (2E)-Octadecenoyl-[acp] + NADH + H+ <=> Octadecanoyl-[acyl-carrier protein] + NAD+ (R07765, EC 1.3.1.9). Catalysed by enoyl-[acyl-carrier protein] reductase I: fabI.

Modules complete in this genome:
* Fatty acid biosynthesis, initiation (M00082)
